17485 (SBRG/Pseudomonas_putida_GEMs): genome-scale metabolic model of an organism or community that the file does not name
File 17485-Final.xml in the GitHub repository SBRG/Pseudomonas_putida_GEMs.

The model has 3123 reactions, 2511 metabolites and 1786 genes. Metabolites by compartment: cytosol 1520, compartment p 488, extracellular space 408, chloroplast 52, mitochondrion 28, endoplasmic reticulum 13, compartment w 2.
The model file names no subsystems; reactions are grouped by the subsystem or pathway that their identifiers have in BiGG, VMH, KEGG or MetaCyc, so a group may be only a fragment of its pathway.

Subsystems (reactions, genes):
- Exchange and demand reactions: 434, 0
- Transport, Inner Membrane: 294, 250
- Transport, Outer Membrane: 165, 35
- Cofactor and Prosthetic Group Biosynthesis: 159, 173
- Transport, Outer Membrane Porin: 157, 23
- Glycerophospholipid metabolism: 145, 24
- Fatty Acid Metabolism: 140, 14
- PHAs Metabolism: 126, 10
- Cell Envelope Biosynthesis: 106, 50
- Alternate Carbon Metabolism: 97, 134
- Nucleotide Salvage Pathway: 89, 62
- Inorganic Ion Transport and Metabolism: 72, 85
- Transport: 53, 32
- Transport, ABC system: 52, 68
- Reactions with no subsystem: 50, 59
- Arginine and proline metabolism: 39, 58
- Membrane Lipid Metabolism: 39, 28
- Iron uptake and metabolism: 38, 31
- Murein Recycling: 34, 18
- Alginate biosynthesis: 31, 11
- Aromatic Compounds Degradation, Toluene Pathway: 25, 17
- Aromatic Compounds Degradation, B Ketoadipate pathway: 23, 34
- Purine and Pyrimidine Biosynthesis: 22, 31
- Oxidative Phosphorylation: 22, 68
- tRNA charging: 21, 22
- Alternate Carbon and Nitrogen source, Amines and Polyamines Metabolism: 21, 20
- Alternate Carbon and Nitrogen source, Dipeptide Metabolism: 19, 4
- Valine, leucine, and isoleucine metabolism: 19, 21
- Tyrosine, Tryptophan, and Phenylalanine Metabolism: 19, 28
- Transport, solvent extrusion: 19, 15
- Histidine metabolism: 18, 22
- Lysine metabolism: 16, 14
- Threonine and Lysine Metabolism: 16, 22
- Methionine Metabolism: 15, 18
- Murein Biosynthesis: 15, 11
- Cell Envelope Biosynthesis, LPS Biosynthesis: 14, 6
- Nitrogen metabolism: 13, 19
- Glycolysis / Gluconeogenesis: 13, 17
- Heavy Metal Tolerance: 12, 11
- Citric Acid Cycle: 11, 14
- Cysteine Metabolism: 11, 23
- Lipopolysaccharide Biosynthesis / Recycling: 11, 11
- Phenylalanine, tyrosine and tryptophan biosynthesis: 11, 16
- Cell Envelope Biosynthesis, Lipid A Biosynthesis: 11, 8
- Folate Metabolism: 11, 20
- Valine, leucine and isoleucine degradation: 10, 7
- Alanine and Aspartate Metabolism: 10, 15
- Amino Acid Metabolism: 10, 6
- Xenobiotic tolerance: 10, 9
- Pentose phosphate pathway: 10, 14
- Alternate Carbon and Nitrogen source, D Amino acids Metabolism: 9, 5
- Sulfur metabolism: 9, 10
- Porphyrin and chlorophyll metabolism: 9, 11
- Fatty acid biosynthesis: 9, 7
- Glycine and Serine Metabolism: 9, 18
- Cofactor and Prosthetic Group Biosynthesis, Queuosine biosynthesis: 9, 3
- Pyruvate metabolism: 7, 14
- Fatty acid activation: 7, 2
- Anaplerotic Reactions: 7, 12
- Cell Envelope Biosynthesis, O antigen Biosynthesis: 7, 9
- 4 hydroxyphenylacetate catabolism: 7, 9
- Cofactor and Prosthetic Group Biosynthesis,  Pyrroloquinoline quinone biosynthesis: 6, 4
- Tyrosine metabolism: 6, 6
- Aromatic Compounds Degradation, Nicotinic acid pathway: 6, 7
- Glutamate metabolism: 6, 9
- Carbohydrates and related molecules: 6, 7
- Alternate Carbon, Ascorbate and Aldarate Metabolism: 5, 5
- Methylglyoxal Metabolism: 5, 4
- Vitamins and Cofactor Biosynthesis: 5, 5
- Selenoamino acid metabolism: 5, 5
- Aromatic Compound degradation: 5, 7
- Aromatic Compounds Degradation, Phenylacetyl CoA Catabolom: 5, 7
- Glyoxylate and dicarboxylate metabolism: 5, 5
- Aliphatic open-chain ketones metabolism: 5, 1
- Butanoate metabolism: 4, 4
- Alternate Carbon and Nitrogen source, Ectoine Metabolism: 4, 5
- Glycine, serine and threonine metabolism: 4, 6
- Phosphonate and phosphinate metabolism: 4, 5
- Tryptophan metabolism: 4, 5
- Alternate Carbon and Nitrogen source, Nucleotide Metabolism: 4, 4
- Pyrimidine metabolism: 4, 5
- Aromatic Compounds Degradation, Gallic acid Metabolism: 4, 5
- Starch and sucrose metabolism: 4, 3
- Purine metabolism: 4, 4
- Amino acids and related molecules: 4, 6
- Lipopolysaccharide/O-antigen Biosynthesis: 4, 5
- Propanoate metabolism: 4, 3
- Central Metabolism: 4, 6
- Biosynthesis of steroids: 4, 5
- Alternate Carbon and Nitrogen source, Hydroxy proline metabolism: 3, 3
- Cell Envelope Biosynthesis, Cellulose Metabolism: 3, 4
- Cofactor and Prosthetic Group Biosynthesis, Porphyrin and Chlorophyll Metabolism: 3, 3
- Glutathione metabolism: 3, 7
- Cofactor and Prosthetic Group Biosynthesis, FeS clusters metabolism: 3, 5
- Transport, periplasmatic: 3, 3
- TCA cycle: 3, 5
- Cofactor and Prosthetic Group Metabolism: 3, 6
- Pyrimidine catabolism: 3, 4
- Valine, leucine and isoleucine biosynthesis: 3, 6
- Transport, extracellular: 3, 0
- Cell Wall/Membrane/Envelope Metabolism: 3, 4
- Alternate Carbon: 2, 3
- Methionine and cysteine metabolism: 2, 2
- Redox Metabolism: 2, 3
- beta-Alanine metabolism: 2, 4
- Biomass and maintenance functions: 2, 1
- ROS Detoxification: 2, 4
- Folate biosynthesis: 2, 3
- Intracellular demand: 2, 0
- Fatty acid synthesis: 2, 3
- Glycolysis: 2, 4
- Glyoxylate Metabolism: 2, 2
- Glycine, serine, alanine, and threonine metabolism: 2, 2
- Nucleotide Metabolism: 2, 3
- Cofactor biosynthesis: Vitamin B12: 2, 3
- Gluconeogenesis: 2, 2
- Respiration: 2, 1
- Inorganic polyphosphates metabolism: 2, 1
- Fructose and mannose metabolism: 2, 3
- Glutamate metabolism;Glutathione metabolism: 2, 3
- Amino acid metabolism: Lysine biosynthesis: 2, 6
- Energy Metabolism: 2, 2
- Cofactor biosynthesis: Riboflavin biosynthesis: 2, 2
- Carbohydrate Metabolism: 2, 5
- Aromatic Acid Breakdown: 2, 2
- Benzoate degradation: 1, 2
- Cofactor and Prosthetic Group Biosynthesis, Thiamine Metabolism: 1, 0
- Biotin metabolism: 1, 1
- Other Amino Acid Metabolism: 1, 4
- Fatty Acid Degradation: 1, 2
- Methane metabolism: 1, 5
- Glycogen and sucrose metabolism: 1, 1
- Glycerolipid metabolism: 1, 2
- Terpenoid backbone biosynthesis: 1, 1
- Heme Degradation: 1, 2
- Inositol Metabolism: 1, 1
- Aromatic Compounds Degradation, Homogentisate pathway: 1, 2
- Nucleotides: 1, 3
- UREA CYCLE: 1, 3
- Glutamate metabolism;Nitrogen metabolism: 1, 1
- Cofactor and Prosthetic Group Biosynthesis, Pantothenate and CoA Biosynthesis: 1, 1
- Purine metabolism (De novo): 1, 1
- Alkaloid biosynthesis II: 1, 1
- Photosynthesis: 1, 2
- Steroid Metabolism: 1, 1
- CoA Catabolism: 1, 1
- VITAMIN A METABOLISM: 1, 2
- Sphingolipid metabolism: 1, 6
- Limonene and pinene degradation: 1, 3
- Hyaluronan metabolism: 1, 1
- Arginine and proline metabolism;Urea cycle and metabolism of amino groups: 1, 1
- Cellulose Metabolism: 1, 1
- Other function: 1, 2
- Nucleotide sugar metabolism: 1, 2
- Energy Production and Conversion: 1, 1
- GlycolysisGluconeogenesis: 1, 1
- Glycine, serine and threonine metabolism;Lysine biosynthesis: 1, 1
- Lipopolysaccharide biosynthesis: 1, 1
- Pantothenate and CoA biosynthesis: 1, 1
- Cofactor biosynthesis: Vitamin B6: 1, 1
- Amino acid metabolism: Phenylalanine, Tyrosine, Tryptophan biosynthesis: 1, 1
- Riboflavin metabolism: 1, 2
- Nucleotides and nucleic acids: 1, 1
- Aminosugars metabolism: 1, 1
- Formaldehyde Metabolism: 1, 1
- Cysteine metabolism;Sulfur metabolism: 1, 4
- Alternate Carbon, Butanediol Metabolism: 1, 4

Biomass reaction Biomass P putida KT2440 aa DNA RNA ATP murein FA ions: 0.000223 10-Formyltetrahydrofolate [cytosol] + 0.000223 [2Fe-2S] iron-sulfur cluster [cytosol] + 0.000223 [4Fe-4S] iron-sulfur cluster [cytosol] + 0.000223 5-Methyltetrahydrofolate [cytosol] + 0.000279 Acetyl-CoA [cytosol] + 0.598267 L-Alanine [cytosol] + 0.000223 S-Adenosyl-L-methionine [cytosol] + 0.354251 L-Arginine [cytosol] + 0.158931 L-Asparagine [cytosol] + 0.284685 L-Aspartate [cytosol] + 46.9189 ATP [cytosol] + 0.000223 Biotinyl 5 AMP [cytosol] + 0.004226 Calcium [cytosol] + 0.000223 Chorismate [cytosol] + 0.004226 Chloride [cytosol] + 0.000167 Coenzyme A [cytosol] + 0.002817 Co2+ [cytosol] + 0.159783 CTP [cytosol] + 0.002817 Copper [cytosol] + 0.055652 L-Cysteine [cytosol] + 0.010804 DATP [cytosol] + 0.01721 DCTP [cytosol] + 0.017423 DGTP [cytosol] + 0.010854 DTTP [cytosol] + 0.000223 Flavin adenine dinucleotide oxidized [cytosol] + 0.00634 Fe2+ [cytosol] + 0.00634 Iron (Fe3+) [cytosol] + 0.251507 L-Glutamine [cytosol] + 0.301809 L-Glutamate [cytosol] + 0.431309 Glycine [cytosol] + 0.210704 GTP [cytosol] + 41.3974 H2O [cytosol] + 0.000223 Heme O [cytosol] + 0.126289 L-Histidine [cytosol] + 0.244551 L-Isoleucine [cytosol] + 0.158509 Potassium [cytosol] + 0.628769 L-Leucine [cytosol] + 3e-06 Lipoate (protein bound) [cytosol] + 0.180336 L-Lysine [cytosol] + 3.1e-05 Malonyl CoA [cytosol] + 0.122008 L-Methionine [cytosol] + 0.007044 Magnesium [cytosol] + 0.000223 5,10-Methylenetetrahydrofolate [cytosol] + 0.002817 Molybdate [cytosol] + 0.012699 Two disacharide linked murein units, pentapeptide crosslinked tetrapeptide (A2pm->D-ala) (middle of chain) [compartment p] + 0.003522 Sodium [cytosol] + 0.001786 Nicotinamide adenine dinucleotide [cytosol] + 4.4e-05 Nicotinamide adenine dinucleotide - reduced [cytosol] + 0.000111 Nicotinamide adenine dinucleotide phosphate [cytosol] + 0.000335 Nicotinamide adenine dinucleotide phosphate - reduced [cytosol] + 0.010567 Ammonium [cytosol] + 0.002817 Nickel [cytosol] + 0.00858 Phosphatidylethanolamine (dihexadecanoyl, n-C16:0) [cytosol] + 0.042623 Phosphatidylethanolamine (dihexadec-9enoyl, n-C16:1) [cytosol] + 0.002855 Phosphatidylethanolamine (dioctadecanoyl, n-C18:0) [cytosol] + 0.019426 Phosphatidylethanolamine (dioctadec-11-enoyl, n-C18:1) [cytosol] + 0.004743 Phosphatidylglycerol (dihexadecanoyl, n-C16:0) [cytosol] + 0.023561 Phosphatidylglycerol (dihexadec-9-enoyl, n-C16:1) [cytosol] + 0.001578 Phosphatidylglycerol (dioctadecanoyl, n-C18:0) [cytosol] + 0.010738 Phosphatidylglycerol (dioctadec-11-enoyl, n-C18:1) [cytosol] + 0.191038 L-Phenylalanine [cytosol] + 0.000223 Protoheme [cytosol] + 0.011635 Phospho 6 heptosyl 1 3 ethanolaminephosphate 2 phospho 4 heptosyl 1 5 kdo2 lipidA [cytosol] + 0.26328 L-Proline [cytosol] + 0.03327 Putrescine [cytosol] + 0.000223 Pyridoxal 5'-phosphate [cytosol] + 0.000223 Ubiquinol-8 [cytosol] + 0.000223 Riboflavin [cytosol] + 0.301274 L-Serine [cytosol] + 0.000223 Siroheme [cytosol] + 0.003522 Sulfate [cytosol] + 9.8e-05 Succinyl-CoA [cytosol] + 0.000223 5,6,7,8-Tetrahydrofolate [cytosol] + 0.256324 L-Threonine [cytosol] + 0.077592 L-Tryptophan [cytosol] + 0.135921 L-Tyrosine [cytosol] + 5.5e-05 Undecaprenyl diphosphate [cytosol] + 0.143215 UTP [cytosol] + 0.389034 L-Valine [cytosol] + 0.002817 Zinc [cytosol] => 46.7502 ADP [cytosol] + 46.7502 H+ [cytosol] + 46.7467 Phosphate [cytosol] + 0.73868 Diphosphate [cytosol]

Biomass reaction Biomass P putida KT2440 aa DNA RNA ATP murein FA ions soluble: 0.000223 10-Formyltetrahydrofolate [cytosol] + 0.000223 [2Fe-2S] iron-sulfur cluster [cytosol] + 0.000223 [4Fe-4S] iron-sulfur cluster [cytosol] + 0.000223 5-Methyltetrahydrofolate [cytosol] + 0.000279 Acetyl-CoA [cytosol] + 0.000223 Adenosylcobalamin [cytosol] + 0.598267 L-Alanine [cytosol] + 0.000223 S-Adenosyl-L-methionine [cytosol] + 0.354251 L-Arginine [cytosol] + 0.158931 L-Asparagine [cytosol] + 0.284685 L-Aspartate [cytosol] + 46.9189 ATP [cytosol] + 0.000223 Bis-molybdopterin guanine dinucleotide [cytosol] + 0.000223 Biotinyl 5 AMP [cytosol] + 0.004226 Calcium [cytosol] + 0.000223 Chorismate [cytosol] + 0.004226 Chloride [cytosol] + 1.8e-05 Cardiolipin (tetratetradecanoyl, n-C14:0) [compartment p] + 0.000578 Cardiolipin (tetrahexadecanoyl, n-C16:0) [compartment p] + 0.002873 Cardiolipin (tetrahexadec-9-enoyl, n-C16:1) [compartment p] + 0.000192 Cardiolipin (tetraoctadecanoyl, n-C18:0) [compartment p] + 0.001309 Cardiolipin (tetraoctadec-11-enoyl, n-C18:1) [compartment p] + 0.000167 Coenzyme A [cytosol] + 0.002817 Co2+ [cytosol] + 0.00041 Cyclopropane phosphatidylethanolamine (dihexadec-9,10-cyclo-anoyl, n-C16:0 cyclo) [cytosol] + 0.000226 Cyclopropane phosphatidylglycerol (dihexadec-9,10-cyclo-anoyl, n-C16:0 cyclo) [cytosol] + 0.159783 CTP [cytosol] + 0.002817 Copper [cytosol] + 0.055652 L-Cysteine [cytosol] + 0.010804 DATP [cytosol] + 0.01721 DCTP [cytosol] + 0.017423 DGTP [cytosol] + 0.010854 DTTP [cytosol] + 0.000223 Flavin adenine dinucleotide oxidized [cytosol] + 0.00634 Fe2+ [cytosol] + 0.00634 Iron (Fe3+) [cytosol] + 0.251507 L-Glutamine [cytosol] + 0.301809 L-Glutamate [cytosol] + 0.431309 Glycine [cytosol] + 0.000223 Reduced glutathione [cytosol] + 0.210704 GTP [cytosol] + 41.3974 H2O [cytosol] + 0.000223 Heme O [cytosol] + 0.126289 L-Histidine [cytosol] + 0.244551 L-Isoleucine [cytosol] + 0.158509 Potassium [cytosol] + 0.628769 L-Leucine [cytosol] + 0.000223 Lipoate (protein bound) [cytosol] + 0.008696 Lipopolysacharide LPS from P putida KT2440 [extracellular space] + 0.180336 L-Lysine [cytosol] + 3.1e-05 Malonyl CoA [cytosol] + 0.122008 L-Methionine [cytosol] + 0.007044 Magnesium [cytosol] + 0.000223 5,10-Methylenetetrahydrofolate [cytosol] + 0.002817 Manganese [cytosol] + 0.002817 Molybdate [cytosol] + 0.000223 Molybdopterin guanine dinucleotide [cytosol] + 0.001979 Two linked disacharide tripeptide murein units (uncrosslinked, middle of chain) [compartment p] + 0.000326 Two disacharide linked murein units, tripeptide crosslinked tetrapeptide (A2pm->D-ala) (middle of chain) [compartment p] + 0.007917 Two linked disacharide tetrapeptide murein units (uncrosslinked, middle of chain) [compartment p] + 0.002941 Two disacharide linked murein units, tetrapeptide corsslinked tetrapeptide (A2pm->D-ala) (middle of chain) [compartment p] + 6.6e-05 Three disacharide linked murein units (tetrapeptide crosslinked tetrapeptide (A2pm->D-ala) & tetrapeptide corsslinked tetrapeptide (A2pm->D-ala)) (middle of chain) [compartment p] + 0.003522 Sodium [cytosol] + 0.001786 Nicotinamide adenine dinucleotide [cytosol] + 4.4e-05 Nicotinamide adenine dinucleotide - reduced [cytosol] + 0.000111 Nicotinamide adenine dinucleotide phosphate [cytosol] + 0.000335 Nicotinamide adenine dinucleotide phosphate - reduced [cytosol] + 0.010567 Ammonium [cytosol] + 0.002817 Nickel [cytosol] + 0.000251 Phosphatidylethanolamine (ditetradecanoyl, n-C14:0) [cytosol] + 0.007882 Phosphatidylethanolamine (dihexadecanoyl, n-C16:0) [cytosol] + 0.039155 Phosphatidylethanolamine (dihexadec-9enoyl, n-C16:1) [cytosol] + 0.002622 Phosphatidylethanolamine (dioctadecanoyl, n-C18:0) [cytosol] + 0.017845 Phosphatidylethanolamine (dioctadec-11-enoyl, n-C18:1) [cytosol] + 0.000138 Phosphatidylglycerol (ditetradecanoyl, n-C14:0) [cytosol] + 0.004354 Phosphatidylglycerol (dihexadecanoyl, n-C16:0) [cytosol] + 0.021632 Phosphatidylglycerol (dihexadec-9-enoyl, n-C16:1) [cytosol] + 0.001449 Phosphatidylglycerol (dioctadecanoyl, n-C18:0) [cytosol] + 0.009859 Phosphatidylglycerol (dioctadec-11-enoyl, n-C18:1) [cytosol] + 0.191038 L-Phenylalanine [cytosol] + 0.000223 Protoheme [cytosol] + 0.000223 Reduced pyrroloquinoline-quinone [cytosol] + 0.26328 L-Proline [cytosol] + 0.03327 Putrescine [cytosol] + 0.000223 Pyridoxal 5'-phosphate [cytosol] + 0.000223 Pyoverdine P putida specific [extracellular space] + 0.000223 Ubiquinol-8 [cytosol] + 0.000223 Riboflavin [cytosol] + 0.301274 L-Serine [cytosol] + 0.000223 Siroheme [cytosol] + 0.003522 Sulfate [cytosol] + 9.8e-05 Succinyl-CoA [cytosol] + 0.000223 5,6,7,8-Tetrahydrofolate [cytosol] + 0.000223 Tetrahydromonapterin [cytosol] + 0.000223 Thiamine diphosphate [cytosol] + 0.256324 L-Threonine [cytosol] + 0.077592 L-Tryptophan [cytosol] + 0.135921 L-Tyrosine [cytosol] + 5.5e-05 Undecaprenyl diphosphate [cytosol] + 0.143215 UTP [cytosol] + 0.389034 L-Valine [cytosol] + 0.002817 Zinc [cytosol] => 46.7502 ADP [cytosol] + 46.7502 H+ [cytosol] + 46.7467 Phosphate [cytosol] + 0.73868 Diphosphate [cytosol]